One subsystem of combined_model (LewisLabUCSD/celegans_reconciliation), a genome-scale metabolic model of an organism or community that the file does not name: 7 reactions and 18 genes.

reaction | equation | compartment | EC | gene rule | PMID
Phospholipase A1 | H2O + Phosphatidylcholine -> R total + 1-lysophosphatidylcholine | cytosol | 3.1.1.32 | - | -
Phospholipase C | H2O + Phosphatidylcholine -> Choline phosphate + 1,2-diacylglycerol | mitochondrion | 3.1.4.3 | plc-3 | 19923421, 19730689, 15194811, 16186564, 18369461
Phospholipase C | H2O + Phosphatidylcholine -> Choline phosphate + 1,2-diacylglycerol | nucleus | 3.1.4.3 | (plc-1) or (plc-2) or (plc-4) or (plc-3) | 15958491, 19747540, 19923421, 19730689, 15194811, 16186564, 18369461
Phospholipase C | H2O + Phosphatidylcholine -> Choline phosphate + 1,2-diacylglycerol | cytosol | 3.1.4.3 | (plc-2) or (plc-4) | 15958491, 19747540
Phospholipase A2 | H2O + Phosphatidylcholine -> R total + 1-acyl-2-lyso-glycerophosphocholine | cytosol | 3.1.1.4 | (ipla-3) or (M05B5.4) or (H23N18.5) or (B0478.3) or (C31H1.5) or (Y69A2AL.2) or (T21D12.7) or (F44B9.10) or (C07E3.9) or (F35C11.5) or (F28A10.7) or (C03H5.4) or (Y52B11A.8) | -
Phospholipase D | H2O + Phosphatidylcholine -> Choline + 1,2-diacyl-sn-glycerol-3-phosphate | nucleus | 3.1.4.4 | pld-1 | -
Phospholipase D | H2O + Phosphatidylcholine -> Choline + 1,2-diacyl-sn-glycerol-3-phosphate | cytosol | 3.1.4.4 | pld-1 | -

Subsystem: phospholipases